Epithelial cell signaling in Helicobacter pylori infection - Helicobacter pylori oki898
KEGG pathway hpyj05120
Organism: Helicobacter pylori oki898 (Prokaryotes > Bacteria > Campylobacterota > Helicobacter)
Genes are placed on KEGG's reference pathway by orthology. The organism may not use every step.
Only part of this genome's gene assignments is listed here.
Class: Human Diseases > Infectious disease: bacterial

Two major virulence factors of H. pylori are the vacuolating cytotoxin (VacA) and the cag type-IV secretion system (T4SS) and its translocated effector protein, cytotoxin-associated antigen A (CagA). VacA binds to lipid rafts and glycosylphosphatidylinositol-anchored proteins (GPI-APs) of the target cell membrane. After insertion into the plasma membrane, VacA channels are endocytosed and eventually reach late endosomal compartments, increasing their permeability to anions with enhancement of the electrogenic vacuolar ATPase (v-ATPase) proton pump. In the presence of weak bases, osmotically active acidotropic ions will accumulate in the endosomes. This leads to water influx and vesicle swelling, an essential step in vacuole formation. In addition, it is reported that the VacA cleavage product binds to the tyrosine phosphatase receptor zeta (Ptprz) on epithelial cells and the induced signaling leads to the phosphorylation of the G protein-coupled receptor kinase-interactor 1 (Git1) and induces ulcerogenesis in mice. The other virulence factor cag T4SS mediates the translocation of the effector protein CagA, which is subsequently phosphorylated by a Src kinase. Phosphorylated CagA interacts with the protein tyrosine phosphatase SHP-2, thus stimulating its phosphatase activity. Activated SHP-2 is able to induce MAPK signalling through Ras/Raf-dependent and -independent mechanisms. Deregulation of this pathway by CagA may lead to abnormal proliferation and movement of gastric epithelial cells.

[Interactions and regulation (reference wiring, genes placed by orthology)]
HPOKI898_00625 [ureI] is linked to the complex of HPOKI898_00635 [ureC] + HPOKI898_00640 [ureAB] via Urea.
Ammonia is linked to the complex of HPOKI898_00635 [ureC] + HPOKI898_00640 [ureAB] (relation type not given).

[Genes]
HPOKI898_00635: urease subunit alpha [K01428; EC 3.5.1.5]
HPOKI898_00625: acid-activated urea channel [K03191]
HPOKI898_04415: hypothetical protein [K03196; EC 7.4.2.8]
HPOKI898_04310: transporter [K12108; EC 7.4.2.8]
HPOKI898_00640: urease subunit beta [K14048; EC 3.5.1.5]
HPOKI898_00065: membrane protein [K15845]
